One subsystem of Anaerococcus_3 (cgj-tang/MAMBO_MCMC_run), a genome-scale metabolic model of an organism or community that the file does not name: 42 reactions and 32 genes.
The model file names no subsystems; reactions are grouped by the subsystem or pathway that their identifiers have in BiGG, VMH, KEGG or MetaCyc, so a group may be only a fragment of its pathway.

reaction | equation | compartment | EC | gene rule | PMID
Deoxyguanosine:orthophosphate ribosyltransferase | Phosphate + H+ + Deoxyguanosine <=> Guanine + deoxyribose-1-phosphate | cytosol_0 | 2.4.2.1, 2.4.2.4 | kb|g.1980.peg.1021 | -
GMP:pyrophosphate phosphoribosyltransferase | PRPP + Guanine => PPi + GMP | cytosol_0 | 2.4.2.22, 2.4.2.7, 2.4.2.8 | kb|g.1980.peg.270 | -
ATP:(d)GMP phosphotransferase | ATP + GMP <=> ADP + GDP | cytosol_0 | 2.7.4.8 | kb|g.1980.peg.1625 | -
guanosine:orthophosphate ribosyltransferase | Phosphate + H+ + Guanosine <=> Guanine + Ribose 1-phosphate | cytosol_0 | 2.4.2.1, 2.4.2.15 | kb|g.1980.peg.1021 | -
Guanosine ribohydrolase | H2O + Guanosine <=> D-Ribose + Guanine | cytosol_0 | 3.2.2.1, 3.2.2.8 | kb|g.1980.peg.449 | -
Adenosine ribohydrolase | H2O + Adenosine <=> D-Ribose + Adenine | cytosol_0 | 3.2.2.1, 3.2.2.7, 3.2.2.8 | kb|g.1980.peg.449 | -
Inosine ribohydrolase | H2O + Inosine <=> D-Ribose + HYXN | cytosol_0 | 3.2.2.1, 3.2.2.2, 3.2.2.8 | kb|g.1980.peg.449 | -
Xanthosine ribohydrolase | H2O + Xanthosine <=> D-Ribose + XAN | cytosol_0 | 3.2.2.1, 3.2.2.8 | kb|g.1980.peg.449 | -
Xanthosine:orthophosphate ribosyltransferase | Phosphate + H+ + Xanthosine <=> XAN + Ribose 1-phosphate | cytosol_0 | 2.4.2.-, 2.4.2.1 | kb|g.1980.peg.1021 | -
XMP:pyrophosphate phosphoribosyltransferase | PRPP + XAN => PPi + XMP | cytosol_0 | 2.4.2.22, 2.4.2.8 | (kb|g.1980.peg.270) or (kb|g.1980.peg.538) | -
Xanthosine-5'-phosphate:L-glutamine amido-ligase (AMP-forming) | H2O + ATP + L-Glutamine + XMP => PPi + AMP + L-Glutamate + H+ + GMP | cytosol_0 | 6.3.5.2 | kb|g.1980.peg.810 | -
IMP:NAD+ oxidoreductase | H2O + NAD + IMP <=> NADH + H+ + XMP | cytosol_0 | 1.1.1.205 | kb|g.1980.peg.646 | -
Adenosine:orthophosphate ribosyltransferase | Phosphate + H+ + Adenosine <=> Adenine + Ribose 1-phosphate | cytosol_0 | 2.4.2.1 | kb|g.1980.peg.1021 | -
AMP:pyrophosphate phosphoribosyltransferase | PRPP + Adenine => PPi + AMP | cytosol_0 | 2.4.2.7, 2.4.2.8 | kb|g.1980.peg.912 | -
Deoxyadenosine:orthophosphate ribosyltransferase | Phosphate + H+ + Deoxyadenosine <=> Adenine + deoxyribose-1-phosphate | cytosol_0 | 2.4.2.1 | kb|g.1980.peg.1021 | -
Deoxyinosine:orthophosphate ribosyltransferase | Phosphate + H+ + Deoxyinosine <=> HYXN + deoxyribose-1-phosphate | cytosol_0 | 2.4.2.1, 2.4.2.4 | kb|g.1980.peg.1021 | -
IMP:pyrophosphate phosphoribosyltransferase | PRPP + HYXN => PPi + IMP | cytosol_0 | 2.4.2.8 | kb|g.1980.peg.270 | -
IMP 1,2-hydrolase (decyclizing) | H2O + IMP <=> FAICAR | cytosol_0 | 2.1.2.3, 3.5.4.10 | (kb|g.1980.peg.180) and (kb|g.1980.peg.180) | -
10-Formyltetrahydrofolate:5'-phosphoribosyl-5-amino-4- | 10-Formyltetrahydrofolate + AICAR <=> Tetrahydrofolate + FAICAR | cytosol_0 | 2.1.2.3 | (kb|g.1980.peg.180) and (kb|g.1980.peg.180) | -
10-Formyltetrahydrofolate:5'-phosphoribosylglycinamide | 10-Formyltetrahydrofolate + GAR <=> H+ + Tetrahydrofolate + N-Formyl-GAR | cytosol_0 | 2.1.2.2 | kb|g.1980.peg.403 | -
5'-Phosphoribosylformylglycinamide:L-glutamine amido-ligase | H2O + ATP + L-Glutamine + N-Formyl-GAR => ADP + Phosphate + L-Glutamate + H+ + 5'-Phosphoribosylformylglycinamidine | cytosol_0 | 6.3.5.3 | unknown gene and (kb|g.1980.peg.589) and (kb|g.1980.peg.589) | -
2-(Formamido)-N1-(5-phosphoribosyl)acetamidine cyclo-ligase | ATP + 5'-Phosphoribosylformylglycinamidine <=> ADP + Phosphate + H+ + AIR | cytosol_0 | 6.3.3.1 | kb|g.1980.peg.249 | -
inosine:orthophosphate ribosyltransferase | Phosphate + H+ + Inosine <=> HYXN + Ribose 1-phosphate | cytosol_0 | 2.4.2.1, 2.4.2.15 | kb|g.1980.peg.1021 | -
Guanine aminohydrolase | H2O + H+ + Guanine => NH3 + XAN | cytosol_0 | 3.5.4.3 | kb|g.1980.peg.211 | -
Ribonucleotide reductase: ATP | ATP + trdrd => H2O + dATP + trdox | cytosol_0 | 1.17.4.2 | kb|g.1980.peg.673 | -
ATP:GTP 3'-pyrophosphotransferase | ATP + GTP <=> AMP + Guanosine 5'-triphosphate,3'-diphosphate | cytosol_0 | 2.7.6.5 | kb|g.1980.peg.1676 | -
Ribonucleotide reductase: ADP | ADP + trdrd => H2O + dADP + trdox | cytosol_0 | 1.17.4.1 | (kb|g.1980.peg.1645) or (kb|g.1980.peg.1890) | -
ATP:AMP phosphotransferase | ATP + dAMP <=> ADP + dADP | cytosol_0 | 2.7.4.11, 2.7.4.3 | kb|g.1980.peg.1297 | -
1-(5-Phosphoribosyl)-5-amino-4-carboxyimidazole:L-aspartate ligase | ATP + L-Aspartate + 5'-Phosphoribosyl-4-carboxy-5-aminoimidazole => ADP + Phosphate + 2 H+ + SAICAR | cytosol_0 | 6.3.2.6 | kb|g.1980.peg.437 | -
ADPribose ribophosphohydrolase | H2O + ADPribose => AMP + ribose-5-phosphate | cytosol_0 | 3.6.1.-, 3.6.1.13, 3.6.1.21 | kb|g.1980.peg.1566 | -
Ribonucleotide reductase: GTP | GTP + trdrd => H2O + dGTP + trdox | cytosol_0 | 1.17.4.2 | kb|g.1980.peg.673 | -
5-Phosphoribosylamine:pyrophosphate phosphoribosyltransferase | H2O + L-Glutamine + PRPP => PPi + L-Glutamate + 5-Phosphoribosylamine | cytosol_0 | 2.4.2.14 | kb|g.1980.peg.712 | -
5-Phospho-D-ribosylamine:glycine ligase (ADP-forming) | ATP + Glycine + 5-Phosphoribosylamine => ADP + Phosphate + H+ + GAR | cytosol_0 | 6.3.4.13 | kb|g.1980.peg.196 | -
ATP:AMP phosphotransferase | ATP + AMP <=> 2 ADP | cytosol_0 | 2.7.4.3 | kb|g.1980.peg.1297 | -
1-(5-Phospho-D-ribosyl)-5-amino-4-imidazolecarboxylate carboxy-lyase | H+ + 5'-Phosphoribosyl-4-carboxy-5-aminoimidazole => CO2 + AIR | cytosol_0 | 4.1.1.21 | (kb|g.1980.peg.91) or (kb|g.1980.peg.995) | -
Ribonucleotide reductase: GDP | GDP + trdrd => H2O + dGDP + trdox | cytosol_0 | 1.17.4.1 | (kb|g.1980.peg.1645) or (kb|g.1980.peg.1890) | -
ATP:(d)GMP phosphotransferase | ATP + dGMP <=> ADP + dGDP | cytosol_0 | 2.7.4.12, 2.7.4.8 | kb|g.1980.peg.1625 | -
ATP:carbamate phosphotransferase | ATP + CO2 + NH3 <=> ADP + H+ + Carbamoylphosphate | cytosol_0 | 2.7.2.2 | kb|g.1980.peg.1949 | -
Urea amidohydrolase | H2O + 2 H+ + Urea => CO2 + 2 NH3 | cytosol_0 | 3.5.1.5 | ((kb|g.1980.peg.1102) and (kb|g.1980.peg.1858) and (kb|g.1980.peg.1267) and (kb|g.1980.peg.1002)) or ((kb|g.1980.peg.1370) and (kb|g.1980.peg.1701) and (kb|g.1980.peg.1666)) | -
ATP phosphohydrolase (protein-secreting) | H2O + ATP => ADP + Phosphate + H+ | cytosol_0 | 3.6.1.15, 3.6.1.3, 3.6.1.5 | unknown gene | -
rxn04457 | H+ + 5-Hydroxy-2-oxo-4-ureido-2,5-dihydro-1H-imidazole-5-carboxylate => CO2 + (R)-Allantoin | cytosol_0 | - | unknown gene | -
rxn04456 | H+ + 5-Hydroxy-2-oxo-4-ureido-2,5-dihydro-1H-imidazole-5-carboxylate => CO2 + Allantoin | cytosol_0 | 4.1.1.- | unknown gene | -

Subsystem: Purine metabolism